Path2Models BMID000000141193: Polyketide sugar unit biosynthesis
Organism: Capnocytophaga ochracea (strain ATCC 27872 / DSM 7271 / JCM 12966 / VPI 2845)
4 reactions and 8 genes.
The model assigns no subsystems; reactions are grouped by the KEGG pathway of their KEGG reaction, so a group may be only a fragment of its pathway. Arrows are two-way because the pipeline did not curate directions.

1. dTDP-6-deoxy-L-talose:NADP+ 4-oxidoreductase (MNXR19172_i), EC 1.1.1.133, 1.1.1.134
   H(+) + dTDP-4-dehydro-6-deoxy-L-mannose(2-) + NADPH <-> NADP(+) + dTDP-6-deoxy-beta-L-mannose  (intracellular)
   Genes: rfbD or MetaCyc_GH5D_1231_MONOMER

2. dTDP-4-dehydro-6-deoxy-D-glucose 3,5-epimerase (MNXR20325_i), EC 5.1.3.13
   dTDP-4-dehydro-6-deoxy-L-mannose(2-) <-> dTDP-4-dehydro-6-deoxy-alpha-D-glucose  (intracellular)
   Genes: rfbC or MetaCyc_GH5D_1274_MONOMER

3. dTDPglucose 4,6-hydro-lyase (MNXR5009_i), EC 4.2.1.46
   H2O + dTDP-4-dehydro-6-deoxy-alpha-D-glucose <-> dTDP-alpha-D-glucose  (intracellular)
   Genes: rfbB or MetaCyc_GH5D_222_MONOMER

4. dTTP:alpha-D-glucose-1-phosphate thymidylyltransferase (MNXR31449_i), EC 2.7.7.24, 2.7.7.33
   H(+) + diphosphate(3-) + dTDP-alpha-D-glucose <-> H(+) + dTTP(3-) + alpha-D-glucose 1-phosphate(2-)  (intracellular)
   Genes: rfbA or MetaCyc_GH5D_2193_MONOMER